Lipopolysaccharide Biosynthesis   Recycling in an organism or community that the file does not name
Subsystem of iEcSMS35_1347 (pascalaldo/bigg_models_data), a genome-scale metabolic model of an organism or community that the file does not name. It holds 8 reactions and 4 genes.

- R1 glucosyl inner core oligosaccharide lipid A with laurate + UDPglucose -> R1 glucosyl glucosyl inner core oligosaccharide lipid A with laurate + UDP + H+ in the cytosol. glucosyltransferase I LPS R1 core synthesis, encoded by EcSMS35_3960.
- UDPgalactose + R1 glucosyl glucosyl glucosyl inner core oligosaccharide lipid A with laurate -> R1 galactosyl glucosyl glucosyl glucosyl inner core oligosaccharide lipid A with laurate + UDP + H+ in the cytosol. galactosyltransferase I LPS R1 core synthesis, encoded by EcSMS35_3963.
- UDPgalactose + R1 galactosyl glucosyl glucosyl glucosyl inner core oligosaccharide lipid A with laurate -> core oligosaccharide lipid A with laurate + UDP + H+ in the cytosol. galactosyltransferase II LPS R1 core synthesis, encoded by EcSMS35_3961.
- heptosyl phospho heptosyl heptosyl kdo2 lipidA with laurate + ATP -> ADP + R1 inner core oligosaccharide lipid A E coli with laurate + H+ in the cytosol. LPS heptose kinase II LPS core synthesis, encoded by rfaY.
- ATP + heptosyl phospho heptosyl heptosyl kdo2 lipidA -> ADP + R1 inner core oligosaccharide lipid A E coli + H+ in the cytosol. LPS heptose kinase II LPS core synthesis, encoded by rfaY.
- UDPglucose + R1 glucosyl inner core oligosaccharide lipid A -> R1 glucosyl glucosyl inner core oligosaccharide lipid A + UDP + H+ in the cytosol. glucosyltransferase I LPS R1 core synthesis, encoded by EcSMS35_3960.
- R1 glucosyl glucosyl glucosyl inner core oligosaccharide lipid A + UDPgalactose -> R1 galactosyl glucosyl glucosyl glucosyl inner core oligosaccharide lipid A + UDP + H+ in the cytosol. galactosyltransferase I LPS R1 core synthesis, encoded by EcSMS35_3963.
- R1 galactosyl glucosyl glucosyl glucosyl inner core oligosaccharide lipid A + UDPgalactose -> core oligosaccharide lipid A + UDP + H+ in the cytosol. galactosyltransferase II LPS R1 core synthesis, encoded by EcSMS35_3961.